Cardiolipin Biosynthesis CL(18:1(9Z)/18:1(9Z)/20:4(5Z,8Z,11Z,14Z)/22:5(7Z,10Z,13Z,16Z,19Z)) (SMP0070961, PW071977)

Organism: Mus musculus
Category: Metabolic

Steps:
1. NADH + Dihydroxyacetone phosphate + Hydrogen Ion => NAD + Glycerol 3-phosphate; catalyst: Glycerol-3-phosphate dehydrogenase [NAD(+)], cytoplasmic (Gpd1)
2. Oleoyl-CoA + Glycerol 3-phosphate => Coenzyme A + LPA(18:1(9Z)/0:0); catalyst: Glycerol-3-phosphate acyltransferase 1, mitochondrial (Gpam)
3. LPA(18:1(9Z)/0:0) + Oleoyl-CoA => Coenzyme A + PA(18:1(9Z)/18:1(9Z)); catalyst: 1-acyl-sn-glycerol-3-phosphate acyltransferase epsilon (Agpat5)
4. Transport: PA(18:1(9Z)/18:1(9Z)) [Mitochondrial Outer Membrane] => PA(18:1(9Z)/18:1(9Z)) [Mitochondrial Inner Membrane]
5. Cytidine triphosphate + PA(18:1(9Z)/18:1(9Z)) => CDP-DG(18:1(9Z)/18:1(9Z)) + Pyrophosphate; catalyst: Phosphatidate cytidylyltransferase 2 (Cds2); EC 2.7.7.41
6. CDP-DG(18:1(9Z)/18:1(9Z)) + Glycerol 3-phosphate => Cytidine monophosphate + PGP(18:1(9Z)/18:1(9Z)); catalyst: CDP-diacylglycerol--glycerol-3-phosphate 3-phosphatidyltransferase, mitochondrial (Pgs1); EC 2.7.8.5
7. Water + PGP(18:1(9Z)/18:1(9Z)) => PG(18:1(9Z)/18:1(9Z)) + Phosphate; catalyst: Phosphatidylglycerophosphatase and protein-tyrosine phosphatase 1 (Ptpmt1)
8. CDP-DG(20:4(5Z,8Z,11Z,14Z)/22:5(7Z,10Z,13Z,16Z,19Z)) + PG(18:1(9Z)/18:1(9Z)) => Cytidine monophosphate + CL(18:1(9Z)/18:1(9Z)/20:4(5Z,8Z,11Z,14Z)/22:5(7Z,10Z,13Z,16Z,19Z)); catalyst: Cardiolipin synthase (CMP-forming) (Crls1)

Linked pathways:
Glycolysis via Dihydroxyacetone phosphate

Proteins:
Glycerol-3-phosphate acyltransferase 1, mitochondrial (Gpam, Q61586); Phosphatidylglycerophosphatase and protein-tyrosine phosphatase 1 (Ptpmt1, Q66GT5); CDP-diacylglycerol--glycerol-3-phosphate 3-phosphatidyltransferase, mitochondrial (Pgs1, Q8BHF7); Phosphatidate cytidylyltransferase 2 (Cds2, Q99L43); 1-acyl-sn-glycerol-3-phosphate acyltransferase epsilon (Agpat5, Q9D1E8); Cardiolipin synthase (CMP-forming) (Crls1, Q80ZM8); Glycerol-3-phosphate dehydrogenase [NAD(+)], cytoplasmic (Gpd1, P13707)

Metabolites:
CDP-DG(18:1(9Z)/18:1(9Z)); CDP-DG(20:4(5Z,8Z,11Z,14Z)/22:5(7Z,10Z,13Z,16Z,19Z)); CL(18:1(9Z)/18:1(9Z)/20:4(5Z,8Z,11Z,14Z)/22:5(7Z,10Z,13Z,16Z,19Z)); Coenzyme A; Cytidine monophosphate; Cytidine triphosphate; Dihydroxyacetone phosphate; Glycerol 3-phosphate; Hydrogen Ion; LPA(18:1(9Z)/0:0); NAD; NADH; Oleoyl-CoA; PA(18:1(9Z)/18:1(9Z)); PG(18:1(9Z)/18:1(9Z)); PGP(18:1(9Z)/18:1(9Z)); Phosphate; Pyrophosphate; Water

Summary:
Cardiolipin (CL) is an important component of the inner mitochondrial membrane where it constitutes about 20% of the total lipid composition. It is essential for the optimal function of numerous enzymes that are involved in mitochondrial energy metabolism (Wikipedia). Cardiolipin biosynthesis occurs mainly in the mitochondria, but there also exists an alternative synthesis route for CDP-diacylglycerol that takes place in the endoplasmic reticulum. This second route may supplement this pathway. All membrane-localized enzymes are coloured dark green in the image. First, dihydroxyacetone phosphate (or glycerone phosphate) from glycolysis is used by the cytosolic enzyme glycerol-3-phosphate dehydrogenase [NAD(+)] to synthesize sn-glycerol 3-phosphate. Second, the mitochondrial outer membrane enzyme glycerol-3-phosphate acyltransferase esterifies an acyl-group to the sn-1 position of sn-glycerol 3-phosphate to form 1-acyl-sn-glycerol 3-phosphate (lysophosphatidic acid or LPA). Third, the enzyme 1-acyl-sn-glycerol-3-phosphate acyltransferase converts LPA into phosphatidic acid (PA or 1,2-diacyl-sn-glycerol 3-phosphate) by esterifying an acyl-group to the sn-2 position of the glycerol backbone. PA is then transferred to the inner mitochondrial membrane to continue cardiolipin synthesis. Fourth, magnesium-dependent phosphatidate cytidylyltransferase catalyzes the conversion of PA into CDP-diacylglycerol. Fifth, CDP-diacylglycerol--glycerol-3-phosphate 3-phosphatidyltransferase synthesizes phosphatidylglycerophosphate (PGP). Sixth, phosphatidylglycerophosphatase and protein-tyrosine phosphatase dephosphorylates PGP to form phosphatidylglycerol (PG). Last, cardiolipin synthase catalyzes the synthesis of cardiolipin by transferring a phosphatidyl group from a second CDP-diacylglycerol to PG. It requires a divalent metal cation cofactor.